One subsystem of AGORA2 Streptococcus pneumoniae 2070531, a genome-scale metabolic model of Streptococcus pneumoniae 2070531, version 2.01: 3 reactions and 5 genes.

1. prephenate dehydrogenase, EC 1.3.1.12
   Nicotinamide adenine dinucleotide + Prephenate → 3-(4-hydroxyphenyl)pyruvate + Carbon dioxide + Nicotinamide adenine dinucleotide - reduced  (cytosol)
   Genes: 914142.3.1227_15.peg

2. Tyrosine Transaminase, EC 2.6.1.1, 2.6.1.5, 2.6.1.57, 2.6.1.9
   2-Oxoglutarate + L-tyrosine ⇌ 3-(4-hydroxyphenyl)pyruvate + L-glutamate  (cytosol)
   Genes: 914142.3.1862_20.peg or 914142.3.21_18.peg or 914142.3.969_21.peg

3. PrephenateNADP+ oxidoreductase(decarboxylating), EC 1.3.1.13
   Nicotinamide adenine dinucleotide phosphate + Prephenate → 3-(4-hydroxyphenyl)pyruvate + Carbon dioxide + Nicotinamide adenine dinucleotide phosphate - reduced  (cytosol)
   Genes: AMCSP14_RS09330

Genes: 914142.3.1227_15.peg, AMCSP14_RS09330, 914142.3.1862_20.peg, 914142.3.21_18.peg, 914142.3.969_21.peg

Subsystem: Tyrosine metabolism